Lipopolysaccharide biosynthesis in Microcystis aeruginosa
Subsystem of Microcystis_aeruginosa_NIES-843_net_KBase_model (jackmeersman/ComputationalBiologyResearch), a genome-scale metabolic model of Microcystis aeruginosa. It holds 16 reactions and 8 genes.
The model file names no subsystems; reactions are grouped by the subsystem or pathway that their identifiers have in BiGG, VMH, KEGG or MetaCyc, so a group may be only a fragment of its pathway.

1. CTP:3-deoxy-D-manno-octulosonate cytidylyltransferase, EC 2.7.7.38
   CTP + KDO → PPi + H+ + CMP-KDO  (cytosol_0)
   Genes: kb|g.1551.peg.1907 or kb|g.1551.peg.4871

2. CMP 3 deoxy D manno oct 2 ulosonate lipid IVA 3 deoxy D manno oct 2 ulosonate transferase, EC 2.4.99.12
   Lipid IV(A) + CMP-KDO → KDO-lipid IV(A) + CMP + H+  (cytosol_0)
   Genes: unknown gene

3. CMP 3 deoxy D manno oct 2 ulosonate KDO lipid IVA 3 deoxy D manno oct 2 ulosonate transferase, EC 2.4.99.13
   KDO-lipid IV(A) + CMP-KDO → CMP + H+ + kdo2-lipid iva  (cytosol_0)
   Genes: unknown gene

4. Endotoxin Synthesis (lauroyl transferase), EC 2.3.1.-, 2.3.1.241
   Dodecanoyl-ACP + kdo2-lipid iva → ACP + Lauroyl-KDO2-lipid IV(A)  (cytosol_0)
   Genes: unknown gene

5. Endotoxin Synthesis (myristoyl transferase), EC 2.3.1.-
   Myristoyl-ACP + Lauroyl-KDO2-lipid IV(A) → ACP + kdo2-lipid a  (cytosol_0)
   Genes: unknown gene

6. 3 Hydroxytetradecanoly acyl carrier protein UDP N acetyl glucosamine 3 O 3 hydroxytetradecanoyltransferase, EC 2.3.1.129
   UDP-N-acetylglucosamine + H+ + HMA → UDP-3-O-(beta-hydroxymyristoyl)-N-acetylglucosamine + ACP  (cytosol_0)
   Genes: kb|g.1551.peg.2768

7. UDP 3 O 3R 3 hydroxymyristoyl N acetylglucosamine amidohydrolase, EC 3.5.1.108
   H2O + UDP-3-O-(beta-hydroxymyristoyl)-N-acetylglucosamine ⇌ Acetate + UDP-3-O-(beta-hydroxymyristoyl)-D-glucosamine  (cytosol_0)
   Genes: kb|g.1551.peg.2306

8. 3R 3 hydroxymyristoyl acyl carrier protein UDP 3 O 3R 3 hydroxymyristoyl alpha D glucosamine N acetyltransferase, EC 2.3.1.191
   UDP-3-O-(beta-hydroxymyristoyl)-D-glucosamine + HMA → UDP-2,3-bis(3-hydroxytetradecanoyl)glucosamine + ACP  (cytosol_0)
   Genes: kb|g.1551.peg.492

9. UDP 2 3 bis3 hydroxytetradecanoylglucosamine 2 3 bis 3 hydroxytetradecanoyl alpha D glucosaminyl 1 phosphate 2 3 bis3 hydroxytetradecanoyl glucosaminyltransferase, EC 2.4.1.182
   UDP-2,3-bis(3-hydroxytetradecanoyl)glucosamine + Lipid X ⇌ UDP + Lipid A disaccharide  (cytosol_0)
   Genes: kb|g.1551.peg.3279 or kb|g.1551.peg.2556

10. ATP 2 3 2 3 tetrakis3 hydroxytetradecanoyl D glucosaminyl beta D 1 6 glucosaminyl alpha phosphate 4 O phosphotransferase, EC 2.7.1.130
   ATP + Lipid A disaccharide → Lipid IV(A) + ADP + H+  (cytosol_0)
   Genes: unknown gene

11. UDP 2 3 bis3R 3 hydroxymyristoyl alpha D glucosamine 2 3 bis3R 3 hydroxymyristoyl beta D glucosaminyl 1 phosphate phosphohydrolase, EC 3.6.1.54
   H2O + UDP-2,3-bis(3-hydroxytetradecanoyl)glucosamine → Lipid X + 2 H+ + UMP  (cytosol_0)
   Genes: unknown gene

12. D glycero beta D manno heptose 7 phosphate aldose ketose isomerase, EC 5.3.1.28
   Sedoheptulose7-phosphate → D-Glycero-D-manno-heptose7-phosphate  (cytosol_0)
   Genes: unknown gene

13. ATP D glycero beta D manno heptose 7 phosphate 1 phosphotransferase, EC 2.7.1.167
   ATP + D-Glycero-D-manno-heptose7-phosphate → ADP + H+ + D-Glycero-D-manno-heptose1-7-bisphosphate  (cytosol_0)
   Genes: unknown gene

14. D glycero beta D manno heptose 1 7 bisphosphate 7 phosphohydrolase, EC 3.1.3.82
   H2O + D-Glycero-D-manno-heptose1-7-bisphosphate → Phosphate + D-Glycero-D-manno-heptose1-phosphate  (cytosol_0)
   Genes: kb|g.1551.peg.4488

15. ATP D glycero beta D manno heptose 1 phosphate adenylyltransferase, EC 2.7.7.70
   D-Glycero-D-manno-heptose1-phosphate + ATP → ADP-D-glycero-D-manno-heptose + PPi  (cytosol_0)
   Genes: unknown gene

16. ADP-D-glycero-D-manno-heptose 6-epimerase, EC 5.1.3.20
   ADP-D-glycero-D-manno-heptose → ADP-L-glycero-D-manno-heptose  (cytosol_0)
   Genes: unknown gene

Genes: kb|g.1551.peg.4488, kb|g.1551.peg.3279, kb|g.1551.peg.2556, kb|g.1551.peg.492, kb|g.1551.peg.2306, kb|g.1551.peg.1907, kb|g.1551.peg.4871, kb|g.1551.peg.2768